Enterobacter-Hormaechei (paromita98/RECONSTRUCTION-OF-GENOME-SCALE-METABOLIC-MODEL): stigma estolide biosynthesis
Organism: Enterobacter hormaechei
53 reactions and 2 genes.

reaction | equation | compartment | EC | gene rule | PMID
rxn04376_c0: 3-sn-phosphatidate phosphohydrolase | H2O + Sphinganine 1-phosphate → Phosphate + Sphinganine | cytosol | 3.1.3.4 | - | -
rxn04377_c0: 3-sn-phosphatidate phosphohydrolase | H2O + Sphingosine 1-phosphate → Phosphate + H+ + Sphingoid | cytosol | 3.1.3.4 | - | -
rxn04378_c0: 3-sn-phosphatidate phosphohydrolase | H2O + Ceramide phosphate → Phosphate + H+ + Ceramide | cytosol | 3.1.3.4 | - | -
rxn06610_c0: 1-Alkyl-2-acyl-sn-glycero-3-phosphate phosphohydrolase | H2O + 2-Acyl-1-alkyl-sn-glycero-3-phosphate → Phosphate + H+ + 1-Alkyl-2-acylglycerol | cytosol | 3.1.3.4 | - | -
rxn20572_c0: phosphatidate phosphatase | H2O + (2R)-2,3-bis(hexadecanoyloxy)propyl phosphate → Phosphate + (2S)-3-hydroxypropane-1,2-diyl dihexadecanoate | cytosol | 3.1.3.4 | - | -
rxn06138_c0: 1,2-Diacyl-sn-glycerol 3-phosphate phosphohydrolase | H2O + 1,2-diacyl-sn-glycerol 3-phosphate → Phosphate + H+ + 1,2-Diacyl-sn-glycerol | cytosol | 3.1.3.4 | - | -
rxn06141_c0: Acyl-CoA:2-acyl-sn-glycerol-3-phosphate O-acyltransferase | Acyl-CoA + 2-Acyl-sn-glycerol 3-phosphate → H+ + CoA + 1,2-diacyl-sn-glycerol 3-phosphate | cytosol | 2.3.1.51 | NZ_CP035385_1_4039305_4038571 | -
rxn07173_c0: Acyl-CoA:sn-glycerol-3-phosphate 2-O-acyltransferase | Glycerol-3-phosphate + Acyl-CoA → CoA + 2-Acyl-sn-glycerol 3-phosphate | cytosol | 2.3.1.15 | NZ_CP035385_1_315915_313507 | -
rxn08083_c0: 1-tetradecanoyl-sn-glycerol 3-phosphate O-acyltransferase (n-C12:0) | H+ + Dodecanoyl-ACP + 1-dodecanoyl-sn-glycerol 3-phosphate → ACP + 1,2-didodecanoyl-sn-glycerol 3-phosphate | cytosol | 2.3.1.51 | NZ_CP035385_1_4039305_4038571 | -
rxn08084_c0: 1-tetradecanoyl-sn-glycerol 3-phosphate O-acyltransferase (n-C14:0) | H+ + Myristoyl-ACP + 1-tetradecanoyl-sn-glycerol 3-phosphate ⇌ ACP + 1,2-ditetradecanoyl-sn-glycerol 3-phosphate | cytosol | 2.3.1.51 | NZ_CP035385_1_4039305_4038571 | -
rxn08547_c0: glycerol-3-phosphate acyltransferase (C14:0) | Glycerol-3-phosphate + Myristoyl-ACP ⇌ ACP + 1-tetradecanoyl-sn-glycerol 3-phosphate | cytosol | 2.3.1.15 | NZ_CP035385_1_315915_313507 | -
rxn10212_c0: myristoyl-1-acylglycerol-3-phosphate O-acyltransferase | H+ + Myristoyl-CoA + 1-tetradecanoyl-sn-glycerol 3-phosphate → CoA + 1,2-ditetradecanoyl-sn-glycerol 3-phosphate | cytosol | 2.3.1.51 | NZ_CP035385_1_4039305_4038571 | -
rxn09063_c0: Phosphatidate phosphatase (n-C14:0) | H2O + 1,2-ditetradecanoyl-sn-glycerol 3-phosphate → Phosphate + H+ + 1,2-Diacyl-sn-glycerol ditetradecanoyl | cytosol | 3.1.3.4 | - | -
rxn09062_c0: Phosphatidate phosphatase (n-C12:0) | H2O + 1,2-didodecanoyl-sn-glycerol 3-phosphate → Phosphate + H+ + 1,2-Diacyl-sn-glycerol didodecanoyl | cytosol | 3.1.3.4 | - | -
rxn08085_c0: 1-tetradec-7-enoyl-sn-glycerol 3-phosphate O-acyltransferase (n-C14:1) | Tetradecenoyl-ACP + 1-tetradec-7-enoyl-sn-glycerol 3-phosphate → ACP + 1,2-ditetradec-7-enoyl-sn-glycerol 3-phosphate | cytosol | 2.3.1.51 | NZ_CP035385_1_4039305_4038571 | -
rxn09064_c0: Phosphatidate phosphatase (n-C14:1) | H2O + 1,2-ditetradec-7-enoyl-sn-glycerol 3-phosphate → Phosphate + H+ + 1,2-Diacyl-sn-glycerol ditetradec-7-enoyl | cytosol | 3.1.3.4 | - | -
rxn08086_c0: 1-hexadecanoyl-sn-glycerol 3-phosphate O-acyltransferase (n-C16:0) | Palmitoyl-ACP + 1-hexadecanoyl-sn-glycerol 3-phosphate → ACP + 1,2-dihexadecanoyl-sn-glycerol 3-phosphate | cytosol | 2.3.1.51 | NZ_CP035385_1_4039305_4038571 | -
rxn09065_c0: Phosphatidate phosphatase (n-C16:0) | H2O + 1,2-dihexadecanoyl-sn-glycerol 3-phosphate → Phosphate + H+ + 1,2-Diacyl-sn-glycerol dihexadecanoyl | cytosol | 3.1.3.4 | - | -
rxn08087_c0: 1-hexadec-7-enoyl-sn-glycerol 3-phosphate O-acyltransferase (n-C16:1) | Hexadecenoyl-ACP + 1-hexadec-9-enoyl-sn-glycerol 3-phosphate → ACP + 1,2-dihexadec-9-enoyl-sn-glycerol 3-phosphate | cytosol | 2.3.1.51 | NZ_CP035385_1_4039305_4038571 | -
rxn09066_c0: Phosphatidate phosphatase (n-C16:1) | H2O + 1,2-dihexadec-9-enoyl-sn-glycerol 3-phosphate → Phosphate + H+ + 1,2-Diacyl-sn-glycerol dihexadec-9-enoyl | cytosol | 3.1.3.4 | - | -
rxn08088_c0: 1-octadecanoyl-sn-glycerol 3-phosphate O-acyltransferase (n-C18:0) | H+ + Octadecanoyl-ACP + 1-octadecanoyl-sn-glycerol 3-phosphate → ACP + 1,2-dioctadecanoyl-sn-glycerol 3-phosphate | cytosol | 2.3.1.51 | NZ_CP035385_1_4039305_4038571 | -
rxn09067_c0: Phosphatidate phosphatase (n-C18:0) | H2O + 1,2-dioctadecanoyl-sn-glycerol 3-phosphate → Phosphate + H+ + 1,2-Diacyl-sn-glycerol dioctadecanoyl | cytosol | 3.1.3.4 | - | -
rxn08089_c0: 1-octadec-7-enoyl-sn-glycerol 3-phosphate O-acyltransferase (n-C18:1) | Octadecenoyl-ACP + 1-octadec-11-enoyl-sn-glycerol 3-phosphate → ACP + 1,2-dioctadec-11-enoyl-sn-glycerol 3-phosphate | cytosol | 2.3.1.51 | NZ_CP035385_1_4039305_4038571 | -
rxn09068_c0: Phosphatidate phosphatase (n-C18:1) | H2O + 1,2-dioctadec-11-enoyl-sn-glycerol 3-phosphate → Phosphate + H+ + 1,2-Diacyl-sn-glycerol dioctadec-11-enoyl | cytosol | 3.1.3.4 | - | -
rxn08546_c0: glycerol-3-phosphate acyltransferase (C12:0) | Glycerol-3-phosphate + Dodecanoyl-ACP → ACP + 1-dodecanoyl-sn-glycerol 3-phosphate | cytosol | 2.3.1.15 | NZ_CP035385_1_315915_313507 | -
rxn08548_c0: glycerol-3-phosphate acyltransferase (C14:1) | H+ + Glycerol-3-phosphate + Tetradecenoyl-ACP → ACP + 1-tetradec-7-enoyl-sn-glycerol 3-phosphate | cytosol | 2.3.1.15 | NZ_CP035385_1_315915_313507 | -
rxn08549_c0: glycerol-3-phosphate acyltransferase (C16:0) | H+ + Glycerol-3-phosphate + Palmitoyl-ACP → ACP + 1-hexadecanoyl-sn-glycerol 3-phosphate | cytosol | 2.3.1.15 | NZ_CP035385_1_315915_313507 | -
rxn10202_c0: glycerol-3-phosphate: acyl-coa acyltransferase (16:0) | CoA + 1-hexadecanoyl-sn-glycerol 3-phosphate → H+ + Glycerol-3-phosphate + Palmitoyl-CoA | cytosol | 2.3.1.15 | NZ_CP035385_1_315915_313507 | -
rxn08550_c0: glycerol-3-phosphate acyltransferase (C16:1) | H+ + Glycerol-3-phosphate + Hexadecenoyl-ACP → ACP + 1-hexadec-9-enoyl-sn-glycerol 3-phosphate | cytosol | 2.3.1.15 | NZ_CP035385_1_315915_313507 | -
rxn08551_c0: glycerol-3-phosphate acyltransferase (C18:0) | Glycerol-3-phosphate + Octadecanoyl-ACP → ACP + 1-octadecanoyl-sn-glycerol 3-phosphate | cytosol | 2.3.1.15 | NZ_CP035385_1_315915_313507 | -
rxn10213_c0: stearoyl-1-acylglycerol-3-phosphate O-acyltransferase | H+ + strcoa + 1-octadecanoyl-sn-glycerol 3-phosphate → CoA + 1,2-dioctadecanoyl-sn-glycerol 3-phosphate | cytosol | 2.3.1.51 | NZ_CP035385_1_4039305_4038571 | -
rxn08552_c0: glycerol-3-phosphate acyltransferase (C18:1) | H+ + Glycerol-3-phosphate + Octadecenoyl-ACP → ACP + 1-octadec-11-enoyl-sn-glycerol 3-phosphate | cytosol | 2.3.1.15 | NZ_CP035385_1_315915_313507 | -
rxn10203_c0: myristoyl-glycerol-3-phosphate O-acyltransferase | Glycerol-3-phosphate + Myristoyl-CoA → CoA + 1-tetradecanoyl-sn-glycerol 3-phosphate | cytosol | 2.3.1.15 | NZ_CP035385_1_315915_313507 | -
rxn10204_c0: acyl-CoA:sn-glycerol-3-phosphate 1-O-acyltransferase | Glycerol-3-phosphate + strcoa → CoA + 1-octadecanoyl-sn-glycerol 3-phosphate | cytosol | 2.3.1.15 | NZ_CP035385_1_315915_313507 | -
rxn10205_c0: isoheptadecanoyl-glycerol-3-phosphate O-acyltransferase | Glycerol-3-phosphate + fa11coa → CoA + 1-isoheptadecanoyl-sn-glycerol 3-phosphate | cytosol | 2.3.1.15 | NZ_CP035385_1_315915_313507 | -
rxn10214_c0: isoheptadecanoyl-1-acylglycerol-3-phosphate O-acyltransferase | fa11coa + 1-isoheptadecanoyl-sn-glycerol 3-phosphate → H+ + CoA + 1,2-diisoheptadecanoyl-sn-glycerol 3-phosphate | cytosol | 2.3.1.51 | NZ_CP035385_1_4039305_4038571 | -
rxn10238_c0: isoheptadecanoyl-phosphatidic acid phosphatase | H2O + 1,2-diisoheptadecanoyl-sn-glycerol 3-phosphate → Phosphate + H+ + 1,2-Diisoheptadecanoyl-sn-glycerol | cytosol | 3.1.3.4 | - | -
rxn10206_c0: anteisoheptadecanoyl-glycerol-3-phosphate O-acyltransferase | Glycerol-3-phosphate + fa12coa → CoA + 1-anteisoheptadecanoyl-sn-glycerol 3-phosphate | cytosol | 2.3.1.15 | NZ_CP035385_1_315915_313507 | -
rxn10215_c0: anteisoheptadecanoyl-1-acylglycerol-3-phosphate O-acyltransferase | fa12coa + 1-anteisoheptadecanoyl-sn-glycerol 3-phosphate → H+ + CoA + 1,2-dianteisoheptadecanoyl-sn-glycerol 3-phosphate | cytosol | 2.3.1.51 | NZ_CP035385_1_4039305_4038571 | -
rxn10239_c0: anteisoheptadecanoyl-phosphatidic acid phosphatase | H2O + 1,2-dianteisoheptadecanoyl-sn-glycerol 3-phosphate → Phosphate + H+ + 1,2-Dianteisoheptadecanoyl-sn-glycerol | cytosol | 3.1.3.4 | - | -
rxn10207_c0: isotetradecanoyl-glycerol-3-phosphate O-acyltransferase | Glycerol-3-phosphate + fa1coa → CoA + 1-isotetradecanoyl-sn-glycerol 3-phosphate | cytosol | 2.3.1.15 | NZ_CP035385_1_315915_313507 | -
rxn10216_c0: isotetradecanoyl-1-acylglycerol-3-phosphate O-acyltransferase | fa1coa + 1-isotetradecanoyl-sn-glycerol 3-phosphate → H+ + CoA + 1,2-diisotetradecanoyl-sn-glycerol 3-phosphate | cytosol | 2.3.1.51 | NZ_CP035385_1_4039305_4038571 | -
rxn10240_c0: isotetradecanoyl-phosphatidic acid phosphatase | H2O + 1,2-diisotetradecanoyl-sn-glycerol 3-phosphate → Phosphate + H+ + 1,2-Diisotetradecanoyl-sn-glycerol | cytosol | 3.1.3.4 | - | -
rxn10208_c0: isopentadecanoyl-glycerol-3-phosphate O-acyltransferase | Glycerol-3-phosphate + fa3coa → CoA + 1-isopentadecanoyl-sn-glycerol 3-phosphate | cytosol | 2.3.1.15 | NZ_CP035385_1_315915_313507 | -
rxn10217_c0: isopentadecanoyl-1-acylglycerol-3-phosphate O-acyltransferase | fa3coa + 1-isopentadecanoyl-sn-glycerol 3-phosphate → H+ + CoA + 1,2-diisopentadecanoyl-sn-glycerol 3-phosphate | cytosol | 2.3.1.51 | NZ_CP035385_1_4039305_4038571 | -
rxn10241_c0: isopentadecanoyl-phosphatidic acid phosphatase | H2O + 1,2-diisopentadecanoyl-sn-glycerol 3-phosphate → Phosphate + H+ + 1,2-Diisopentadecanoyl-sn-glycerol | cytosol | 3.1.3.4 | - | -
rxn10209_c0: anteisopentadecanoyl-glycerol-3-phosphate O-acyltransferase | Glycerol-3-phosphate + fa4coa → CoA + 1-anteisopentadecanoyl-sn-glycerol 3-phosphate | cytosol | 2.3.1.15 | NZ_CP035385_1_315915_313507 | -
rxn10218_c0: anteisopentadecanoyl-1-acylglycerol-3-phosphate O-acyltransferase | fa4coa + 1-anteisopentadecanoyl-sn-glycerol 3-phosphate → H+ + CoA + 1,2-dianteisopentadecanoyl-sn-glycerol 3-phosphate | cytosol | 2.3.1.51 | NZ_CP035385_1_4039305_4038571 | -
rxn10242_c0: anteisopentadecanoyl-phosphatidic acid phosphatase | H2O + 1,2-dianteisopentadecanoyl-sn-glycerol 3-phosphate → Phosphate + H+ + 1,2-Dianteisopentadecanoyl-sn-glycerol | cytosol | 3.1.3.4 | - | -
rxn10210_c0: isohexadecanoyl-glycerol-3-phosphate O-acyltransferase | Glycerol-3-phosphate + fa6coa → CoA + 1-isohexadecanoyl-sn-glycerol 3-phosphate | cytosol | 2.3.1.15 | NZ_CP035385_1_315915_313507 | -
rxn10219_c0: isohexadecanoyl-1-acylglycerol-3-phosphate O-acyltransferase | fa6coa + 1-isohexadecanoyl-sn-glycerol 3-phosphate → H+ + CoA + 1,2-diisohexadecanoyl-sn-glycerol 3-phosphate | cytosol | 2.3.1.51 | NZ_CP035385_1_4039305_4038571 | -
rxn10243_c0: isohexadecanoyl-phosphatidic acid phosphatase | H2O + 1,2-diisohexadecanoyl-sn-glycerol 3-phosphate → Phosphate + H+ + 1,2-Diisohexadecanoyl-sn-glycerol | cytosol | 3.1.3.4 | - | -
rxn10211_c0: palmitoyl-1-acylglycerol-3-phosphate O-acyltransferase | Palmitoyl-CoA + 1-hexadecanoyl-sn-glycerol 3-phosphate → CoA + 1,2-dihexadecanoyl-sn-glycerol 3-phosphate | cytosol | 2.3.1.51 | NZ_CP035385_1_4039305_4038571 | -